One subsystem of modelseed (mishakula-group/BioEMMA_article), a genome-scale metabolic model of an organism or community that the file does not name: 22 reactions and 18 genes.
The model file names no subsystems; reactions are grouped by the subsystem or pathway that their identifiers have in BiGG, VMH, KEGG or MetaCyc, so a group may be only a fragment of its pathway.

- ATP + Shikimate → ADP + H+ + 3-phosphoshikimate in the cytosol. ATP:shikimate 3-phosphotransferase (EC 2.7.1.71), encoded by BJKHBEAE_02455 or BJKHBEAE_02717.
- Phosphoenolpyruvate + 3-phosphoshikimate ⇌ Phosphate + 5-O--1-Carboxyvinyl-3-phosphoshikimate in the cytosol. Phosphoenolpyruvate:3-phosphoshikimate 5-O-(1-carboxyvinyl)-transferase (EC 2.5.1.19), encoded by BJKHBEAE_00495 or BJKHBEAE_00660.
- 5-O--1-Carboxyvinyl-3-phosphoshikimate → Phosphate + Chorismate in the cytosol. 5-O-(1-Carboxyvinyl)-3-phosphoshikimate phosphate-lyase (chorismate-forming) (EC 4.2.3.5), encoded by BJKHBEAE_00975.
- L-Glutamine + Chorismate → Pyruvate + L-Glutamate + H+ + Anthranilate in the cytosol. Chorismate pyruvate-lyase (amino-accepting) (EC 4.1.3.27), encoded by BJKHBEAE_02938 and BJKHBEAE_02939.
- Anthranilate + PRPP → PPi + H+ + N-5-phosphoribosyl-anthranilate in the cytosol. N-(5-Phospho-D-ribosyl)anthranilate:pyrophosphate phosphoribosyl-transferase (EC 2.4.2.18), encoded by BJKHBEAE_02939.
- N-5-phosphoribosyl-anthranilate ⇌ 1-(2-carboxyphenylamino)-1-deoxyribulose 5-phosphate in the cytosol. N-(5-Phospho-beta-D-ribosyl)anthranilate ketol-isomerase (EC 5.3.1.24), encoded by BJKHBEAE_02940.
- H+ + 1-(2-carboxyphenylamino)-1-deoxyribulose 5-phosphate → H2O + CO2 + Indoleglycerol phosphate in the cytosol. 1-(2-Carboxyphenylamino)-1-deoxy-D-ribulose-5-phosphate carboxy-lyase(cyclizing) (EC 4.1.1.48), encoded by BJKHBEAE_02940.
- Indoleglycerol phosphate ⇌ Glyceraldehyde3-phosphate + indol in the cytosol. (1S,2R)-1-C-(indol-3-yl)glycerol 3-phosphate D-glyceraldehyde-3-phosphate-lyase (EC 4.1.2.8, 4.2.1.20), encoded by BJKHBEAE_02941 and BJKHBEAE_02942.
- L-Serine + indol → H2O + L-Tryptophan in the cytosol. L-serine hydro-lyase (adding indole; L-tryptophan-forming) (EC 4.2.1.122, 4.2.1.20), encoded by BJKHBEAE_02941 and BJKHBEAE_02942.
- Chorismate → Prephenate in the cytosol. Chorismate pyruvatemutase (EC 5.4.99.5), encoded by BJKHBEAE_00659 or BJKHBEAE_00660 or BJKHBEAE_00659.
- NAD + Prephenate → NADH + CO2 + p-hydroxyphenylpyruvate in the cytosol. Prephenate:NAD+ oxidoreductase(decarboxylating) (EC 1.3.1.12), encoded by BJKHBEAE_00495 or BJKHBEAE_00660.
- NADP + Prephenate → NADPH + CO2 + p-hydroxyphenylpyruvate in the cytosol. Prephenate:NADP+ oxidoreductase(decarboxylating) (EC 1.3.1.13), encoded by BJKHBEAE_00660.
- H+ + Prephenate → H2O + CO2 + Phenylpyruvate in the cytosol. prephenate hydro-lyase (decarboxylating; phenylpyruvate-forming) (EC 4.2.1.51, 4.2.1.91), encoded by BJKHBEAE_00659 or BJKHBEAE_00660 or BJKHBEAE_00659.
- NH3 + Chorismate → H2O + Pyruvate + H+ + Anthranilate in the cytosol. chorismate pyruvate-lyase (amino-accepting; anthranilate-forming) (EC 4.1.3.27), encoded by BJKHBEAE_02938 and BJKHBEAE_02939.
- NADP + Shikimate ⇌ NADPH + H+ + 3-Dehydroshikimate in the cytosol. Shikimate:NADP+ 3-oxidoreductase (EC 1.1.1.25, 1.1.1.282), encoded by BJKHBEAE_00297 or BJKHBEAE_03718.
- NAD + Shikimate ⇌ NADH + H+ + 3-Dehydroshikimate in the cytosol. shikimate:NAD+ 3-oxidoreductase (EC 1.1.1.-, 1.1.1.282), encoded by BJKHBEAE_00297.
- NAD + Quinate ⇌ NADH + H+ + 5-Dehydroquinate in the cytosol. L-quinate:NAD+ 3-oxidoreductase (EC 1.1.1.24, 1.1.1.282), encoded by BJKHBEAE_00297.
- 5-Dehydroquinate → H2O + 3-Dehydroshikimate in the cytosol. 3-Dehydroquinate hydro-lyase (EC 4.2.1.10), encoded by BJKHBEAE_00296.
- NADP + Quinate ⇌ NADPH + H+ + 5-Dehydroquinate in the cytosol. L-quinate:NADP+ 3-oxidoreductase (EC 1.1.1.282), encoded by BJKHBEAE_00297.
- H2O + Phosphoenolpyruvate + D-Erythrose4-phosphate → Phosphate + DAHP in the cytosol. Phosphoenolpyruvate:D-erythrose-4-phosphate C-(1-carboxyvinyl)transferase (phosphate hydrolysing, 2-carboxy-2-oxoethyl-forming) (EC 2.5.1.54, 4.1.2.15), encoded by BJKHBEAE_00649 or BJKHBEAE_00284 or BJKHBEAE_00661.
- DAHP → Phosphate + 5-Dehydroquinate in the cytosol. 2-Dehydro-3-deoxy-D-arabino-heptonate 7-phosphate phosphate-lyase (cyclyzing) (EC 4.2.3.4), encoded by BJKHBEAE_02718.
- NAD + Pretyrosine → NADH + CO2 + L-Tyrosine in the cytosol. L-arogenate:NAD+ oxidoreductase (EC 1.3.1.43, 1.3.1.79), encoded by BJKHBEAE_00660.

Genes: BJKHBEAE_02941, BJKHBEAE_02942, BJKHBEAE_02455, BJKHBEAE_02717, BJKHBEAE_00495, BJKHBEAE_00660, BJKHBEAE_02718, BJKHBEAE_02938, BJKHBEAE_02939, BJKHBEAE_00659, BJKHBEAE_00297, BJKHBEAE_03718, BJKHBEAE_00975, BJKHBEAE_02940, BJKHBEAE_00296, BJKHBEAE_00649, BJKHBEAE_00284, BJKHBEAE_00661

Subsystem: Phenylalanine, tyrosine and tryptophan biosynthesis